Pyruvate metabolism - Marinobacter sp. Arc7-DN-1
KEGG pathway mara00620
Organism: Marinobacter sp. Arc7-DN-1 (Prokaryotes > Bacteria > other Gammaproteobacteria > Marinobacter)
Genes are placed on KEGG's reference pathway by orthology. The organism may not use every step.
Class: Metabolism > Carbohydrate metabolism

Pyruvate oxidation, pyruvate => acetyl-CoA (module M00307, complete in this genome)
Step 1: Pyruvate + Thiamin diphosphate => 2-(alpha-Hydroxyethyl)thiamine diphosphate. Pyruvate + Thiamin diphosphate <=> 2-(alpha-Hydroxyethyl)thiamine diphosphate + CO2 (R00014, EC 1.2.4.1). Catalysed by pyruvate dehydrogenase E1 component: aceE (D0851_09225).
Step 2: 2-(alpha-Hydroxyethyl)thiamine diphosphate + Enzyme N6-(lipoyl)lysine <=> [Dihydrolipoyllysine-residue acetyltransferase] S-acetyldihydrolipoyllysine + Thiamin diphosphate (R03270, EC 1.2.4.1). Catalysed by pyruvate dehydrogenase E1 component: aceE.
Step 3: [Dihydrolipoyllysine-residue acetyltransferase] S-acetyldihydrolipoyllysine <=> Acetyl-CoA + Enzyme N6-(dihydrolipoyl)lysine. Acetyl-CoA + Enzyme N6-(dihydrolipoyl)lysine <=> CoA + [Dihydrolipoyllysine-residue acetyltransferase] S-acetyldihydrolipoyllysine (R02569, EC 2.3.1.12). Catalysed by pyruvate dehydrogenase E2 component (dihydrolipoyllysine-residue acetyltransferase): aceF (D0851_09220).
* Alternative to steps 1-3: Pyruvate => Acetyl-CoA. Pyruvate + CoA + NAD+ <=> Acetyl-CoA + CO2 + NADH + H+ (R00209, EC 1.2.1.104). Catalysed by pyruvate dehydrogenase E1 component: aceE; dihydrolipoyl dehydrogenase: lpdA (D0851_00970), D0851_10290; pyruvate dehydrogenase E2 component (dihydrolipoyllysine-residue acetyltransferase): aceF. Alternatively: 2 Reduced ferredoxin + Acetyl-CoA + CO2 + 2 H+ <=> 2 Oxidized ferredoxin + Pyruvate + CoA (R01196, EC 1.2.7.1). Catalysed by pyruvate-ferredoxin/flavodoxin oxidoreductase: nifJ (D0851_10950), nifJ (D0851_18405). Alternatively: Pyruvate + CoA + Oxidized flavodoxin <=> Acetyl-CoA + CO2 + Reduced flavodoxin (R10866, EC 1.2.8.1). Catalysed by pyruvate-ferredoxin/flavodoxin oxidoreductase: nifJ.
Step 4: Enzyme N6-(dihydrolipoyl)lysine <=> Enzyme N6-(lipoyl)lysine. Enzyme N6-(dihydrolipoyl)lysine + NAD+ <=> Enzyme N6-(lipoyl)lysine + NADH + H+ (R07618, EC 1.8.1.4). Catalysed by dihydrolipoyl dehydrogenase: lpdA, D0851_10290.

Phosphate acetyltransferase-acetate kinase pathway, acetyl-CoA => acetate (module M00579, complete in this genome)
Step 1: Acetyl-CoA <=> Acetyl phosphate. Acetyl-CoA + Orthophosphate <=> CoA + Acetyl phosphate (R00230, EC 2.3.1.8). Catalysed by phosphate acetyltransferase: D0851_00835.
Step 2: Acetyl phosphate <=> Acetate. ATP + Acetate <=> ADP + Acetyl phosphate (R00315, EC 2.7.2.1). Catalysed by acetate kinase: D0851_00840.

C4-dicarboxylic acid cycle, NADP - malic enzyme type (module M00172, partly present)
Step 1: Phosphoenolpyruvate => Oxaloacetate. Orthophosphate + Oxaloacetate <=> H2O + Phosphoenolpyruvate + CO2 (R00345, EC 4.1.1.31). Catalysed by phosphoenolpyruvate carboxylase: D0851_17740.
Step 2: Oxaloacetate <=> (S)-Malate. Reaction R00343. No gene is listed for this step.
Step 3: (S)-Malate <=> Pyruvate + CO2. (S)-Malate + NADP+ <=> Pyruvate + CO2 + NADPH + H+ (R00216, EC 1.1.1.40). Catalysed by malate dehydrogenase (oxaloacetate-decarboxylating)(NADP+): D0851_16155.
Step 4: Pyruvate <=> Phosphoenolpyruvate. Reaction R00206. No gene is listed for this step.

Further reactions
* Pyruvate <=> Phosphoenolpyruvate. ATP + Pyruvate + H2O <=> AMP + Phosphoenolpyruvate + Orthophosphate (R00199, EC 2.7.9.2). Catalysed by pyruvate, water dikinase: D0851_04375.
* Phosphoenolpyruvate => Pyruvate. ATP + Pyruvate <=> ADP + Phosphoenolpyruvate (R00200, EC 2.7.1.40). Catalysed by pyruvate kinase: pyk (D0851_04050).
* Acetyl phosphate => Acetate. Acetyl phosphate + H2O <=> Acetate + Orthophosphate (R00317, EC 3.6.1.7). Catalysed by acylphosphatase: D0851_01135.
* Acetate <=> Acetyl adenylate. ATP + Acetate <=> Diphosphate + Acetyl adenylate (R00316, EC 6.2.1.1). Catalysed by acetyl-CoA synthetase: acs (D0851_17815), D0851_18230.
* Acetyl adenylate <=> Acetyl-CoA. Acetyl adenylate + CoA <=> AMP + Acetyl-CoA (R00236, EC 6.2.1.1). Catalysed by acetyl-CoA synthetase: acs, D0851_18230.
* Acetyl-CoA => Acetoacetyl-CoA. 2 Acetyl-CoA <=> CoA + Acetoacetyl-CoA (R00238, EC 2.3.1.9). Catalysed by acetyl-CoA C-acetyltransferase: D0851_01605, D0851_05025, D0851_05705, D0851_08980, D0851_18510, D0851_19565.
* Acetyl-CoA => (S)-Malate. (S)-Malate + CoA <=> Acetyl-CoA + H2O + Glyoxylate (R00472, EC 2.3.3.9). Catalysed by malate synthase: D0851_04130.
* Pyruvate => Oxaloacetate. ATP + Pyruvate + HCO3- <=> ADP + Orthophosphate + Oxaloacetate (R00344, EC 6.4.1.1). Catalysed by pyruvate carboxylase subunit A: D0851_13690; pyruvate carboxylase subunit B: oadA (D0851_13695).
* Acetyl-CoA => Malonyl-CoA. ATP + Acetyl-CoA + HCO3- <=> ADP + Orthophosphate + Malonyl-CoA (R00742, EC 6.4.1.2). Catalysed by acetyl-CoA carboxylase, biotin carboxylase subunit: accC (D0851_10130); acetyl-CoA carboxylase carboxyl transferase subunit alpha: accA (D0851_19785); acetyl-CoA carboxylase carboxyl transferase subunit beta: D0851_02630; acetyl-CoA carboxylase biotin carboxyl carrier protein: D0851_10125.
* Acetyl-CoA => alpha-Isopropylmalate. alpha-Isopropylmalate + CoA <=> Acetyl-CoA + 3-Methyl-2-oxobutanoic acid + H2O (R01213, EC 2.3.3.13). Catalysed by 2-isopropylmalate synthase: leuA (D0851_03565), D0851_16505.
* (R)-Lactate => Pyruvate. (R)-Lactate + Acceptor <=> Pyruvate + Reduced acceptor (R00297, EC 1.1.99.6). Catalysed by D-lactate dehydrogenase: D0851_14270.
* Oxaloacetate <=> Phosphoenolpyruvate. ATP + Oxaloacetate <=> ADP + Phosphoenolpyruvate + CO2 (R00341, EC 4.1.1.49). Catalysed by phosphoenolpyruvate carboxykinase (ATP): D0851_13300.
* Phosphoenolpyruvate => Pyruvate. Nucleoside triphosphate + Pyruvate <=> NDP + Phosphoenolpyruvate (R02320, EC 2.7.1.40). Catalysed by pyruvate kinase: pyk.
* Oxaloacetate => Pyruvate. Oxaloacetate + 2 Sodium cation <=> Pyruvate + CO2 + 2 Sodium cation (R12212, EC 7.2.4.2). Catalysed by oxaloacetate decarboxylase (Na+ extruding) subunit alpha: oadA (D0851_20075); oxaloacetate decarboxylase (Na+ extruding) subunit gamma: D0851_20070; carboxybiotin decarboxylase: D0851_20080.
* (S)-Malate <=> Fumarate. (S)-Malate <=> Fumarate + H2O (R01082, EC 4.2.1.2). Catalysed by fumarate hydratase, class I: D0851_19115; fumarate hydratase, class II: D0851_09740.
* (S)-Malate <=> Oxaloacetate. (S)-Malate + FAD <=> Oxaloacetate + FADH2 (R01257, EC 1.1.5.4). Catalysed by malate dehydrogenase (quinone): D0851_01495, mqo (D0851_09700).
* Acetaldehyde <=> Acetate. Acetaldehyde + NAD+ + H2O <=> Acetate + NADH + H+ (R00710, EC 1.2.1.3). Catalysed by aldehyde dehydrogenase (NAD+): D0851_01585, D0851_09905, D0851_13715.
* Acetaldehyde <=> Acetate. Acetaldehyde + NADP+ + H2O <=> Acetate + NADPH + H+ (R00711, EC 1.2.1.-). Catalysed by aldehyde dehydrogenase: D0851_09795.
* Ethanol <=> Acetaldehyde. Ethanol + NAD+ <=> Acetaldehyde + NADH + H+ (R00754, EC 1.1.1.1). Catalysed by S-(hydroxymethyl)glutathione dehydrogenase / alcohol dehydrogenase: D0851_14115.
* (R)-S-Lactoylglutathione => (R)-Lactate. (R)-S-Lactoylglutathione + H2O <=> Glutathione + (R)-Lactate (R01736, EC 3.1.2.6). Catalysed by hydroxyacylglutathione hydrolase: gloB (D0851_02530).
* (R)-S-Lactoylglutathione <=> Methylglyoxal. (R)-S-Lactoylglutathione <=> Glutathione + Methylglyoxal (R02530, EC 4.4.1.5). Catalysed by lactoylglutathione lyase: D0851_19190.
* Ethanol <=> Acetaldehyde. Ethanol + 2 Ferricytochrome c <=> 2 Ferrocytochrome c + Acetaldehyde + 2 H+ (R05198, EC 1.1.2.8). Catalysed by alcohol dehydrogenase (cytochrome c): D0851_09845.

Other genes on the map
* D0851_06285: fumarylacetoacetate hydrolase family protein [K29029; EC 5.3.2.2]

Modules complete in this genome
* Phosphate acetyltransferase-acetate kinase pathway, acetyl-CoA => acetate (M00579)
* Pyruvate oxidation, pyruvate => acetyl-CoA (M00307)
